A KEGG organism pathway
Organism: Candidatus Filomicrobium marinum W (Prokaryotes > Bacteria > Alphaproteobacteria > Filomicrobium)
The steps and any description are KEGG's general ones. This genome's genes are matched to them by orthology.

Reaction sequence 1:
1) Propanoyl-CoA => (S)-Methylmalonyl-CoA. ATP + Propanoyl-CoA + HCO3- <=> ADP + Orthophosphate + (S)-Methylmalonyl-CoA (R01859, EC 6.4.1.3). Catalysed by propionyl-CoA carboxylase alpha subunit: BN1229_v1_0474; propionyl-CoA carboxylase beta subunit: pccB (BN1229_v1_0468).
2) (S)-Methylmalonyl-CoA <=> (R)-Methylmalonyl-CoA. (R)-Methylmalonyl-CoA <=> (S)-Methylmalonyl-CoA (R02765, EC 5.1.99.1). Catalysed by methylmalonyl-CoA/ethylmalonyl-CoA epimerase: BN1229_v1_3000.
3) (R)-Methylmalonyl-CoA <=> Succinyl-CoA (R00833, EC 5.4.99.2). Catalysed by methylmalonyl-CoA mutase: mutA (BN1229_v1_3525), yliK (BN1229_v1_3526).

Further reactions:
L-Leucine <=> 4-Methyl-2-oxopentanoate. L-Leucine + 2-Oxoglutarate <=> 4-Methyl-2-oxopentanoate + L-Glutamate (R01090, EC 2.6.1.42). Catalysed by branched-chain amino acid aminotransferase: ilvE (BN1229_v1_3471).
Enzyme N6-(dihydrolipoyl)lysine => Enzyme N6-(lipoyl)lysine. Enzyme N6-(dihydrolipoyl)lysine + NAD+ <=> Enzyme N6-(lipoyl)lysine + NADH + H+ (R07618, EC 1.8.1.4). Catalysed by dihydrolipoyl dehydrogenase: lpd (BN1229_v1_1127), pdhL (BN1229_v1_2185).
2-Methylbut-2-enoyl-CoA => (2S,3S)-3-Hydroxy-2-methylbutanoyl-CoA. (2S,3S)-3-Hydroxy-2-methylbutanoyl-CoA <=> 2-Methylbut-2-enoyl-CoA + H2O (R04204, EC 4.2.1.17). Catalysed by enoyl-CoA hydratase: paaF (BN1229_v1_0808), fadB (BN1229_v1_1289); 3-hydroxyacyl-CoA dehydrogenase / enoyl-CoA hydratase / 3-hydroxybutyryl-CoA epimerase: BN1229_v1_2884.
(2S,3S)-3-Hydroxy-2-methylbutanoyl-CoA <=> 2-Methylacetoacetyl-CoA. (2S,3S)-3-Hydroxy-2-methylbutanoyl-CoA + NAD+ <=> 2-Methylacetoacetyl-CoA + NADH + H+ (R04203, EC 1.1.1.35). Catalysed by 3-hydroxyacyl-CoA dehydrogenase / enoyl-CoA hydratase / 3-hydroxybutyryl-CoA epimerase: BN1229_v1_2884.
Acetyl-CoA <=> Acetoacetyl-CoA. 2 Acetyl-CoA <=> CoA + Acetoacetyl-CoA (R00238, EC 2.3.1.9). Catalysed by acetyl-CoA C-acetyltransferase: phbA (BN1229_v1_1520), yqeF (BN1229_v1_1534), fadI (BN1229_v1_2883).
2-Methylprop-2-enoyl-CoA => (S)-3-Hydroxyisobutyryl-CoA. 2-Methylprop-2-enoyl-CoA + H2O <=> (S)-3-Hydroxyisobutyryl-CoA (R04224, EC 4.2.1.17). Catalysed by enoyl-CoA hydratase: paaF, fadB; 3-hydroxyacyl-CoA dehydrogenase / enoyl-CoA hydratase / 3-hydroxybutyryl-CoA epimerase: BN1229_v1_2884.
3-Methylcrotonyl-CoA <=> 3-Hydroxyisovaleryl-CoA. 3-Hydroxyisovaleryl-CoA <=> 3-Methylcrotonyl-CoA + H2O (R04137, EC 4.2.1.17). Catalysed by enoyl-CoA hydratase: paaF, fadB; 3-hydroxyacyl-CoA dehydrogenase / enoyl-CoA hydratase / 3-hydroxybutyryl-CoA epimerase: BN1229_v1_2884.
L-Valine <=> 3-Methyl-2-oxobutanoic acid. L-Valine + 2-Oxoglutarate <=> 3-Methyl-2-oxobutanoic acid + L-Glutamate (R01214, EC 2.6.1.42). Catalysed by branched-chain amino acid aminotransferase: ilvE.
2-Methyl-3-oxopropanoate => Propanoyl-CoA. 2-Methyl-3-oxopropanoate + CoA + NAD+ <=> Propanoyl-CoA + CO2 + NADH + H+ (R00922, EC 1.2.1.27). Catalysed by malonate-semialdehyde dehydrogenase (acetylating) / methylmalonate-semialdehyde dehydrogenase: mmsA (BN1229_v1_4044).
L-Isoleucine <=> (S)-3-Methyl-2-oxopentanoic acid. L-Isoleucine + 2-Oxoglutarate <=> (S)-3-Methyl-2-oxopentanoic acid + L-Glutamate (R02199, EC 2.6.1.42). Catalysed by branched-chain amino acid aminotransferase: ilvE.
L-3-Aminoisobutanoate <=> (S)-Methylmalonate semialdehyde. L-Alanine + (S)-Methylmalonate semialdehyde <=> Pyruvate + L-3-Aminoisobutanoate (R04187, EC 2.6.1.18). Catalysed by beta-alanine--pyruvate transaminase: BN1229_v1_0200.

The pathway described above: Valine, leucine and isoleucine degradation - Candidatus Filomicrobium marinum W
KEGG pathway fil00280
Class: Metabolism > Amino acid metabolism

Modules complete in this genome:
Propanoyl-CoA metabolism, propanoyl-CoA => succinyl-CoA (M00741)
